Transport, Vacuolar in Bacillus cereus ATCC 14579
Subsystem of KBase model GCF_000007825.1, a genome-scale metabolic model of Bacillus cereus ATCC 14579. It holds 3 reactions and 6 genes.
The model file names no subsystems; reactions are grouped by the subsystem or pathway that their identifiers have in BiGG, VMH, KEGG or MetaCyc, so a group may be only a fragment of its pathway.

1. H2Ot5
   H2O [cytosol] -> H2O [extracellular space]

2. GLUt2
   L-Glutamate [extracellular space] + H+ [extracellular space] <-> L-Glutamate [cytosol] + H+ [cytosol]
   Genes: BC1389 or (BC1739 and BC1432)

3. L-lysine transport out via proton antiport reversible
   L-Lysine [cytosol] + H+ [extracellular space] <-> L-Lysine [extracellular space] + H+ [cytosol]
   Genes: BC2378 and BC1986 and BC1605

Genes: BC1389, BC1739, BC1432, BC2378, BC1986, BC1605